One subsystem of SRR9274592.asm1 (Gibbons-Lab/2021_microbiome_course_data), a genome-scale metabolic model of an organism or community that the file does not name: 8 reactions and 5 genes.
The model file names no subsystems; reactions are grouped by the subsystem or pathway that their identifiers have in BiGG, VMH, KEGG or MetaCyc, so a group may be only a fragment of its pathway.

1. Acetate CoA ligase AMP-forming
   Acetate + ATP -> Acetyl adenylate + Diphosphate  (cytosol)
   Genes: k141_60_42

2. Acetyl adenylate CoA ligase AMP-forming
   Acetyl adenylate + CoA <-> Acetyl-CoA + AMP  (cytosol)
   Genes: k141_60_42

3. Alpha-D-Glucose 1-epimerase
   D-Glucose <-> Beta-D-Glucose  (cytosol)

4. ATP D-glucose 6-phosphotransferase
   ATP + Beta-D-Glucose -> ADP + Beta D glucose 6 phosphate + H+  (cytosol)
   Genes: k141_61_97

5. Gluconokinase
   ATP + D-Gluconate -> 6-Phospho-D-gluconate + ADP + H+  (cytosol)
   Genes: k141_144_93

6. Aldose 1-epimerase, EC 5.1.3.3
   Alpha D-glucose <-> D-Glucose  (cytosol)
   Genes: k141_88_158
   MetaNetX MNXR137960

7. Hexokinase (D-glucose:ATP)
   ATP + D-Glucose -> ADP + D-Glucose 6-phosphate + H+  (cytosol)
   Genes: k141_61_97

8. Ribokinase reversible
   ATP + D-Ribose -> ADP + Alpha-D-Ribose 5-phosphate + H+  (cytosol)
   Genes: k141_38_37

Subsystem: Carbohydrate Metabolism